Arginine and proline metabolism in Caulobacter vibrioides CB15
Subsystem of KBase model GCF_000006905.1, a genome-scale metabolic model of Caulobacter vibrioides CB15. It holds 26 reactions and 24 genes.
The model file names no subsystems; reactions are grouped by the subsystem or pathway that their identifiers have in BiGG, VMH, KEGG or MetaCyc, so a group may be only a fragment of its pathway.

1. gamma-glutamyl-gamma aminobutyric acid dehydrogenase (rxn05127_c0), EC 1.2.1.-
   H2O + NADP + gamma-glutamyl-gamma-butyraldehyde => NADPH + 2 H+ + gamma-Glutamyl-GABA  (cytosol)
   Genes: CC_3141

2. Proline dehydrogenase (rxn09188_c0), EC 1.5.99.8
   FAD + L-Proline <=> FADH2 + 1-Pyrroline-5-carboxylate  (cytosol)
   Genes: CC_0804

3. L-Proline:NADP+ 5-oxidoreductase (rxn00931_c0), EC 1.5.1.2
   NADP + L-Proline <=> NADPH + 2 H+ + 1-Pyrroline-5-carboxylate  (cytosol)
   Genes: CC_0494

4. L-Proline:NAD+ 5-oxidoreductase (rxn00929_c0), EC 1.5.1.2
   NAD + L-Proline <=> NADH + 2 H+ + 1-Pyrroline-5-carboxylate  (cytosol)
   Genes: CC_0494

5. N2-Acetyl-L-ornithine:2-oxoglutarate aminotransferase (rxn01637_c0), EC 2.6.1.11
   2-Oxoglutarate + N-Acetylornithine <=> L-Glutamate + 2-Acetamido-5-oxopentanoate  (cytosol)
   Genes: CC_0584 and CC_2243

6. ATP:L-glutamate 5-phosphotransferase (rxn00179_c0), EC 2.7.2.11
   ATP + L-Glutamate <=> ADP + L-Glutamyl 5-phosphate  (cytosol)
   Genes: CC_0314

7. L-glutamate-5-semialdehyde:NADP+ 5-oxidoreductase (phosphorylating) (rxn02373_c0), EC 1.2.1.41
   NADPH + H+ + L-Glutamyl 5-phosphate => NADP + Phosphate + L-Glutamate5-semialdehyde  (cytosol)
   Genes: CC_3430

8. L-glutamate 5-semialdehyde dehydratase (spontaneous) (rxn02374_c0)
   L-Glutamate5-semialdehyde => H2O + H+ + 1-Pyrroline-5-carboxylate  (cytosol)

9. L-Glutamate 5-semialdehyde:NAD+ oxidoreductase (rxn00183_c0), EC 1.2.1.88, 1.5.1.12
   H2O + NAD + L-Glutamate5-semialdehyde => NADH + L-Glutamate + 2 H+  (cytosol)
   Genes: CC_0804

10. Acetyl-CoA:L-glutamate N-acetyltransferase (rxn00192_c0), EC 2.3.1.1
   Acetyl-CoA + L-Glutamate => CoA + H+ + N-Acetyl-L-glutamate  (cytosol)
   Genes: CC_3066

11. N2-Acetyl-L-ornithine:L-glutamate N-acetyltransferase (rxn01636_c0), EC 2.3.1.35
   L-Glutamate + N-Acetylornithine <=> Ornithine + N-Acetyl-L-glutamate  (cytosol)
   Genes: CC_3066

12. N2-Acetyl-L-ornithine amidohydrolase (rxn00469_c0), EC 3.5.1.14, 3.5.1.16
   H2O + N-Acetylornithine <=> Acetate + Ornithine  (cytosol)
   Genes: CC_3631

13. Carbamoyl-phosphate:L-ornithine carbamoyltransferase (rxn01019_c0), EC 2.1.3.3
   Ornithine + Carbamoylphosphate => Phosphate + H+ + Citrulline  (cytosol)
   Genes: CC_2242

14. L-ornithine carboxy-lyase (putrescine-forming) (rxn00470_c0), EC 4.1.1.17
   Ornithine + H+ => CO2 + Putrescine  (cytosol)

15. ATP:N-acetyl-L-glutamate 5-phosphotransferase (rxn01917_c0), EC 2.7.2.8
   ATP + N-Acetyl-L-glutamate <=> ADP + n-acetylglutamyl-phosphate  (cytosol)
   Genes: CC_0283

16. N-acetyl-L-glutamate-5-semialdehyde:NADP+ 5-oxidoreductase (phosphrylating) (rxn02465_c0), EC 1.2.1.38
   NADPH + H+ + n-acetylglutamyl-phosphate => NADP + Phosphate + 2-Acetamido-5-oxopentanoate  (cytosol)
   Genes: CC_1378

17. 4-Guanidinobutanamide amidohydrolase (rxn02275_c0), EC 3.5.1.4
   H2O + 4-Guanidinobutanamide => NH3 + 4-Guanidinobutanoate  (cytosol)
   Genes: CC_0828

18. succinyl-CoA:L-arginine N2-succinyltransferase (rxn00601_c0), EC 2.3.1.109
   L-Arginine + Succinyl-CoA => CoA + H+ + N2-Succinyl-L-arginine  (cytosol)
   Genes: CC_0581 and CC_1606

19. N2-succinyl-L-arginine iminohydrolase (decarboxylating) (rxn02927_c0), EC 2.6.1.69, 3.5.3.23
   2 H2O + 2 H+ + N2-Succinyl-L-arginine => CO2 + 2 NH3 + N2-Succinyl-L-ornithine  (cytosol)
   Genes: CC_1608 and CC_0583

20. N-succinyl-L-glutamate 5-semialdehyde:NAD+ oxidoreductase (rxn03422_c0), EC 1.2.1.-, 1.2.1.71
   H2O + NAD + N-Succinyl-L-glutamate 5-semialdehyde => NADH + 2 H+ + N-Succinyl-L-glutamate  (cytosol)
   Genes: CC_0582 and CC_1607

21. trans-4-Hydroxy-L-proline:(acceptor) oxidoreductase (rxn02359_c0), EC 1.5.-.-
   FAD + trans-4-Hydroxy-L-proline <=> FADH2 + 3-Hydroxy-L-1-pyrroline-5-carboxylate  (cytosol)
   Genes: CC_0804

22. 4-Aminobutyraldehyde:NAD+ oxidoreductase (rxn01459_c0), EC 1.2.1.3
   H2O + NADP + 4-Aminobutanal => NADPH + 2 H+ + GABA  (cytosol)
   Genes: CC_1849 and CC_0419 and CC_3580

23. 4-aminobutanal:NAD+ 1-oxidoreductase (rxn01851_c0), EC 1.2.1.-, 1.2.1.19, 1.2.1.3
   H2O + NAD + 4-Aminobutanal => NADH + 2 H+ + GABA  (cytosol)
   Genes: CC_1849 and CC_0419 and CC_3580

24. rxn05126 (rxn05126_c0), EC 1.2.1.-
   H2O + NAD + gamma-glutamyl-gamma-butyraldehyde => NADH + 2 H+ + gamma-Glutamyl-GABA  (cytosol)
   Genes: CC_3141

25. Urea-1-carboxylate amidohydrolase (rxn00002_c0), EC 3.5.1.54
   H2O + 3 H+ + Allophanate => 2 CO2 + 2 NH3  (cytosol)
   Genes: CC_1830

26. Agmatine iminohydrolase (rxn01029_c0), EC 3.5.3.12
   H2O + Agmatine => NH3 + N-Carbamoylputrescine  (cytosol)
   Genes: CC_0211

Genes: CC_0314, CC_3066, CC_3141, CC_0804, CC_0584, CC_2243, CC_0828, CC_0581, CC_1606, CC_0283, CC_0494, CC_0582, CC_1607, CC_3631, CC_1849, CC_0419, CC_3580, CC_1608, CC_0583, CC_3430, CC_1378, CC_1830, CC_0211, CC_2242